Terpenoid backbone biosynthesis in Bordetella avium (strain 197N)
Subsystem of Path2Models BMID000000141801, a genome-scale metabolic model of Bordetella avium (strain 197N). It holds 18 reactions and 23 genes.
The model assigns no subsystems; reactions are grouped by the KEGG pathway of their KEGG reaction, so a group may be only a fragment of its pathway. Arrows are two-way because the pipeline did not curate directions.

- CoA + acetoacetyl-CoA(4-) <-> 2 acetyl-CoA(4-) in the intracellular. Acetyl-CoA:acetyl-CoA C-acetyltransferase (EC 2.3.1.16, 2.3.1.9), encoded by BAV2476 or BAV3370.
- H(+) + pyruvate + D-glyceraldehyde 3-phosphate <-> CO(2) + 1-deoxy-D-xylulose 5-phosphate(2-) in the intracellular. 1-Deoxy-D-xylulose-5-phosphate pyruvate-lyase (carboxylating) (EC 2.2.1.7), encoded by BAV2177 or MetaCyc_GCKI_2212_MONOMER.
- H(+) + NADPH + 1-deoxy-D-xylulose 5-phosphate(2-) <-> 2-C-methyl-D-erythritol 4-phosphate(2-) + NADP(+) in the intracellular. 1-Deoxy-D-xylulose-5-phosphate isomeroreductase (EC 1.1.1.267), encoded by BAV1740 or MetaCyc_GCKI_1767_MONOMER.
- H(+) + diphosphate(3-) + 4-CDP-2-C-methyl-D-erythritol(2-) <-> H(+) + 2-C-methyl-D-erythritol 4-phosphate(2-) + CTP(3-) in the intracellular. CTP: 2-C-Methyl-D-erythritol 4-phosphate cytidylyltransferase (EC 2.7.7.60), encoded by BAV1060 or MetaCyc_GCKI_1082_MONOMER.
- Dimethylallyl diphosphate + H2O + NADP(+) <-> H(+) + NADPH + 1-hydroxy-2-methyl-2-(E)-butenyl 4-diphosphate in the intracellular. dimethyallyl diphosphate:NADP+ oxidoreductase (EC 1.17.1.2), encoded by BAV2403 or MetaCyc_GCKI_2450_MONOMER.
- H(+) + 2-C-methyl-D-erythritol 2,4-cyclic diphosphate(2-) + 2 reduced ferredoxin <-> 2 oxidized ferredoxin + H2O + 1-hydroxy-2-methyl-2-(E)-butenyl 4-diphosphate in the intracellular. (E)-4-hydroxy-3-methylbut-2-en-1-yl-diphosphate:oxidized ferredoxin oxidoreductase (hydrating) (EC 1.17.7.1), encoded by BAV2344 or MetaCyc_GCKI_2388_MONOMER.
- Dimethylallyl diphosphate + H2O + NAD(+) <-> H(+) + NADH(2-) + 1-hydroxy-2-methyl-2-(E)-butenyl 4-diphosphate in the intracellular. R08210 (EC 1.17.1.2), encoded by BAV2403.
- H2O + NADP(+) + Isopentenyl diphosphate <-> H(+) + NADPH + 1-hydroxy-2-methyl-2-(E)-butenyl 4-diphosphate in the intracellular. isopentenyl-diphosphate:NAD(P)+ oxidoreductase (EC 1.17.1.2), encoded by BAV2403 or MetaCyc_GCKI_2450_MONOMER.
- H2O + NAD(+) + Isopentenyl diphosphate <-> H(+) + NADH(2-) + 1-hydroxy-2-methyl-2-(E)-butenyl 4-diphosphate in the intracellular. isopentenyl-diphosphate:NAD+ oxidoreductase (EC 1.17.1.2), encoded by BAV2403.
- H(+) + (2E,6E)-farnesal + NADPH <-> (2E,6E)-farnesol + NADP(+) in the intracellular. 2-trans,6-trans-farnesol:NADP+ 1-oxidoreductase (EC 1.1.1.216), no gene assigned.
- H(+) + 4-CDP-2-C-methyl-D-erythritol 2-phosphate + ADP <-> 4-CDP-2-C-methyl-D-erythritol(2-) + ATP in the intracellular. ATP:4-(Cytidine 5'-diphospho)-2-C-methyl-D-erythritol 2-phosphotransferase (EC 2.7.1.148), encoded by BAV0536 or MetaCyc_GCKI_546_MONOMER.
- 4-CDP-2-C-methyl-D-erythritol 2-phosphate <-> 2-C-methyl-D-erythritol 2,4-cyclic diphosphate(2-) + CMP in the intracellular. 2-Phospho-4-(cytidine 5'-diphospho)-2-C-methyl-D-erythritol CMP-lyase (cyclizing) (EC 4.6.1.12), encoded by BAV1059 or MetaCyc_GCKI_1081_MONOMER.
- H2O + S-Farnesyl protein <-> a peptide + Protein C-terminal S-farnesyl-L-cysteine in the intracellular. CAAX protease (EC 3.4.22.-, 3.4.24.84), encoded by BAV1377.
- Dimethylallyl diphosphate <-> Isopentenyl diphosphate in the intracellular. Isopentenyl-diphosphate delta3-delta2-isomerase (EC 5.3.3.2), no gene assigned.
- Dimethylallyl diphosphate + Isopentenyl diphosphate <-> Geranyl diphosphate + diphosphate(3-) in the intracellular. GPPSYN-RXN (EC 2.5.1.1, 2.5.1.10, 2.5.1.29), encoded by BAV2178.
- Geranyl diphosphate + Isopentenyl diphosphate <-> diphosphate(3-) + Farnesyl diphosphate in the intracellular. Geranyl-diphosphate:isopentenyl-diphosphate geranyltrans-transferase (EC 2.5.1.1, 2.5.1.10, 2.5.1.29), encoded by BAV2178 or MetaCyc_GCKI_2213_MONOMER.
- Farnesyl diphosphate + 8 Isopentenyl diphosphate <-> 8 diphosphate(3-) + Undecaprenyl diphosphate in the intracellular. (2E,6E)-farnesyl-diphosphate:isopentenyl-diphosphate cistransferase (adding 8 isopentenyl units) (EC 2.5.1.31), encoded by BAV1738 or MetaCyc_GCKI_1765_MONOMER.
- Farnesyl diphosphate + 5 Isopentenyl diphosphate <-> 5 diphosphate(3-) + all-trans-Octaprenyl diphosphate in the intracellular. (2E,6E)-farnesyl-diphosphate:isopentenyl-diphosphate farnesyltranstransferase (adding 5 isopentenyl units) (EC 2.5.1.90), encoded by BAV0260 or MetaCyc_GCKI_264_MONOMER.